AGORA 1.03 Streptococcus australis ATCC 700641: Pyrimidine synthesis
Organism: Streptococcus australis ATCC 700641
24 reactions and 16 genes.

1. Carbamoyl-Phosphate Synthase (Glutamine-Hydrolysing), EC 6.3.5.5
   2 ATP + L-glutamine + H2O + Bicarbonate → 2 ADP + Carbamoyl phosphate + L-glutamate(1-) + 2 H+ + phosphate  (cytosol)
   Genes: 888833.3.peg.661 or 888833.3.peg.662

2. aspartate carbamoyltransferase, EC 2.1.3.2
   L-aspartate(1-) + Carbamoyl phosphate → N-Carbamoyl-L-aspartate + H+ + phosphate  (cytosol)
   Genes: 888833.3.peg.660

3. Dihydroorotase, EC 3.5.2.3
   (S)-dihydroorotate + H2O ⇌ N-Carbamoyl-L-aspartate + H+  (cytosol)
   Genes: 888833.3.peg.823

4. CTP Synthase (Glutamine), EC 6.3.4.2
   ATP + L-glutamine + H2O + UTP → ADP + CTP + L-glutamate(1-) + 2 H+ + phosphate  (cytosol)

5. dihydoorotic acid dehydrogenase (quinone8)
   (S)-dihydroorotate + Ubiquinone-8 → Orotate + Ubiquinol-8  (cytosol)
   Genes: 888833.3.peg.1915 or 888833.3.peg.830 or 888833.3.peg.831

6. Orotidine-5-phosphate pyrophosphate phosphoribosyltransferase
   Orotate + 5-Phospho-alpha-D-ribose 1-diphosphate → Orotidine 5-phosphate + Diphosphate  (cytosol)
   Genes: 888833.3.peg.828

7. Orotidine-5-Phosphate Decarboxylase, EC 4.1.1.23
   H+ + Orotidine 5-phosphate → CO2 + UMP  (cytosol)
   Genes: 888833.3.peg.829

8. dihydroorotic acid (menaquinone-8)
   (S)-dihydroorotate + Menaquinone 8 → Menaquinol 8 + Orotate  (cytosol)
   Genes: 888833.3.peg.1915 or 888833.3.peg.830 or 888833.3.peg.831

9. thymidine kinase GTPThymidine
   GTP + Thymidine → dTMP + GDP + H+  (cytosol)

10. Uridine Kinase (ATP:Uridine), EC 2.7.1.213, 2.7.1.48
   ATP + Uridine → ADP + H+ + UMP  (cytosol)
   Genes: g.3629.peg.1503

11. cytidine kinase (dCTP:Cytidine)
   Cytidine + dCTP → CMP + dCDP + H+  (cytosol)
   Genes: g.3629.peg.1503

12. cytidine kinase (dUTP:Cytidine)
   Cytidine + dUTP → CMP + dUDP + H+  (cytosol)
   Genes: g.3629.peg.1503

13. cytidine kinase (dATP:Cytidine)
   Cytidine + dATP → CMP + dADP + H+  (cytosol)
   Genes: g.3629.peg.1503

14. cytidine kinase (dGTP:Cytidine)
   Cytidine + dGTP → CMP + dGDP + H+  (cytosol)
   Genes: g.3629.peg.1503

15. cytidine kinase (dTTP:Cytidine)
   Cytidine + dTTP → CMP + dTDP + H+  (cytosol)
   Genes: g.3629.peg.1503

16. uridine kinase (GTP:Uridine), EC 2.7.1.48
   GTP + Uridine → GDP + H+ + UMP  (cytosol)
   Genes: g.3629.peg.1503

17. Urik3, EC 2.7.1.48
   ITP(3-) + Uridine → H+ + IDP(3-) + UMP  (cytosol)
   Genes: g.3629.peg.1503

18. uridine kinase (UTP:Uridine)
   Uridine + UTP → H+ + UDP + UMP  (cytosol)
   Genes: g.3629.peg.1503

19. uridine kinase (dCTP:Uridine)
   dCTP + Uridine → dCDP + H+ + UMP  (cytosol)
   Genes: g.3629.peg.1503

20. uridine kinase (dUTP:Uridine)
   dUTP + Uridine → dUDP + H+ + UMP  (cytosol)
   Genes: g.3629.peg.1503

21. uridine kinase (dATP:Uridine)
   dATP + Uridine → dADP + H+ + UMP  (cytosol)
   Genes: g.3629.peg.1503

22. uridine kinase (dGTP:Uridine)
   dGTP + Uridine → dGDP + H+ + UMP  (cytosol)
   Genes: g.3629.peg.1503

23. uridine kinase (dTTP:Uridine)
   dTTP + Uridine → dTDP + H+ + UMP  (cytosol)
   Genes: g.3629.peg.1503

24. yUMP synthetase
   alpha-D-Ribose 5-phosphate + uracil ⇌ H2O + Pseudouridine 5-phosphate  (cytosol)
   Genes: (g.3629.peg.1493 and g.3629.peg.1414) or (unknown gene and g.3629.peg.181 and unknown gene and g.3629.peg.1750 and (g.3629.peg.115 or g.3629.peg.816) and unknown gene)